UDP-N-acetyl-D-glucosamine biosynthesis I in Streptococcus sp. C150
Subsystem of Generated by homology with MetaCyc database (JunGeng/Microbiota-D3), a genome-scale metabolic model of Streptococcus sp. C150. It holds 5 reactions and 4 genes.

- D-glucose-6-phosphate <=> beta-D-fructofuranose 6-phosphate in the system. phosphohexose isomerase;phosphoglucose isomerase;glucose-6-phosphate isomerase;Glucose-6-phosphate isomerase;glucose 6-phosphate isomerase (EC 5.3.1.9), encoded by WP_008535742.1.
- beta-D-fructofuranose 6-phosphate + L-glutamine <=> D-Glucosamine phosphate + L-glutamate in the system. glutamine:fructose-6-phosphate amidotransferase;D-glucosamine-6-phosphate synthase;glutaminemdashfructose-6-phosphate transaminase;glucosamine:fructose-6-phosphate aminotransferase;L-glutaminemdashD-fructose-6-phosphate aminotransferase;glucosamine-fructose-6-phosphate aminotransferase (EC 2.6.1.16), encoded by WP_008534764.1.
- D-Glucosamine phosphate <=> alpha-D-glucosamine 1-phosphate in the system. phosphoglucosamine mutase (EC 5.4.2.10), encoded by WP_008534323.1.
- acetyl-CoA + alpha-D-glucosamine 1-phosphate => CoA + N-acetyl-alpha-D-glucosamine 1-phosphate + H+ in the system. glucosamine-1-phosphate N-acetyltransferase;glucosamine-1-phosphate acetyltransferase (EC 2.3.1.157), encoded by WP_008534047.1.
- N-acetyl-alpha-D-glucosamine 1-phosphate + H+ + UTP => diphosphate + UDP-N-acetyl-alpha-D-glucosamine in the system. UDP-N-acetylglucosamine pyrophosphorylase;N-acetylglucosamine-1-phosphate uridylyltransferase;N-acetylglucosamine-1-phosphate uridyltransferase;UDP-N-acetylglucosamine diphosphorylase (EC 2.7.7.23), encoded by WP_008534047.1.